Aminoacyl-tRNA biosynthesis in Streptococcus parasanguinis (strain ATCC 15912 / DSM 6778 / CIP 104372 / LMG 14537)
Subsystem of Path2Models BMID000000140679, a genome-scale metabolic model of Streptococcus parasanguinis (strain ATCC 15912 / DSM 6778 / CIP 104372 / LMG 14537). It holds 26 reactions and 52 genes.
The model assigns no subsystems; reactions are grouped by the KEGG pathway of their KEGG reaction, so a group may be only a fragment of its pathway. Arrows are two-way because the pipeline did not curate directions.

1. 10-Formyltetrahydrofolate:L-methionyl-tRNA N-formyltransferase, EC 2.1.2.9
   (6S)-5,6,7,8-tetrahydrofolate + N-formylmethionyl-tRNA(fMet) <-> 10-formyltetrahydrofolate(2-) + Met-tRNA(Met)  (intracellular)
   Genes: fmt [HMPREF0833_12013]

2. L-Methionine:tRNAMet ligase (AMP-forming), EC 6.1.1.10
   H(+) + diphosphate(3-) + AMP + Met-tRNA(Met) <-> ATP + L-methionine zwitterion + tRNA(Met)  (intracellular)
   Genes: metG [HMPREF0833_10094] or MetaCyc_GI5E_109_MONOMER or MetaCyc_GI5E_150_MONOMER

3. L-Cysteine:tRNA(Cys) ligase (AMP-forming), EC 6.1.1.16
   H(+) + ATP + L-cysteine zwitterion + tRNA(Cys) <-> diphosphate(3-) + AMP + L-cysteinyl-tRNA(Cys)  (intracellular)
   Genes: cysS [HMPREF0833_11794] or MetaCyc_GI5E_1866_MONOMER

4. L-Isoleucine:tRNA(Ile) ligase (AMP-forming), EC 6.1.1.5
   H(+) + diphosphate(3-) + AMP + L-isoleucyl-tRNA(Ile) <-> L-isoleucine zwitterion + ATP + tRNA(Ile)  (intracellular)
   Genes: ileS [HMPREF0833_10067] or MetaCyc_GI5E_82_MONOMER

5. L-Asparagine:tRNA(Asn) ligase (AMP-forming), EC 6.1.1.22
   H(+) + diphosphate(3-) + AMP + Asn-tRNA(Asn) <-> L-asparagine zwitterion + ATP + tRNA(Asn)  (intracellular)
   Genes: asnS [HMPREF0833_10638] or MetaCyc_GI5E_659_MONOMER

6. L-Aspartate:tRNAAsp ligase (AMP-forming), EC 6.1.1.-, 6.1.1.23
   ATP + L-aspartate(1-) + tRNA(Asn) <-> diphosphate(3-) + AMP + L-aspartyl-tRNA(Asn)  (intracellular)
   Genes: MetaCyc_GI5E_659_MONOMER

7. L-Aspartate:tRNA(Asp) ligase (AMP-forming), EC 6.1.1.12, 6.1.1.23
   ATP + L-aspartate(1-) + tRNA(Asp) <-> diphosphate(3-) + AMP + L-aspartyl-tRNA(Asn)  (intracellular)
   Genes: aspS [HMPREF0833_11426] or MetaCyc_GI5E_1452_MONOMER

8. Asp-tRNA(Asn):L-glutamine amido-ligase (ADP-forming), EC 6.3.5.6
   H2O + ATP + L-glutamine zwitterion + L-aspartyl-tRNA(Asn) <-> 2 H(+) + ADP + L-glutamate + Asn-tRNA(Asn) + phosphate  (intracellular)
   Genes: gatB [HMPREF0833_11092] or gatA [HMPREF0833_11093] or gatC [HMPREF0833_11094] or MetaCyc_GI5E_1114_MONOMER or MetaCyc_GI5E_1115_MONOMER or MetaCyc_GI5E_1116_MONOMER

9. Glu-tRNA(Gln):L-glutamine amido-ligase(ADP-forming), EC 6.3.5.7
   H2O + ATP + L-glutamine zwitterion + L-glutamyl-tRNA(Glu) <-> 2 H(+) + ADP + L-glutamate + Gln-tRNA(Gln) + phosphate  (intracellular)
   Genes: gatB [HMPREF0833_11092] or gatA [HMPREF0833_11093] or gatC [HMPREF0833_11094] or MetaCyc_GI5E_1114_MONOMER or MetaCyc_GI5E_1115_MONOMER or MetaCyc_GI5E_1116_MONOMER

10. L-Glutamine:tRNA(Gln) ligase (AMP-forming), EC 6.1.1.18
   H(+) + diphosphate(3-) + AMP + Gln-tRNA(Gln) <-> ATP + L-glutamine zwitterion + tRNA(Gln)  (intracellular)

11. L-Glutamate:tRNA(Gln) ligase (AMP-forming), EC 6.1.1.24
   H(+) + ATP + tRNA(Gln) + L-glutamate <-> diphosphate(3-) + AMP + L-glutamyl-tRNA(Glu)  (intracellular)
   Genes: gltX [HMPREF0833_11309] or MetaCyc_GI5E_1333_MONOMER

12. L-glutamate:tRNA(Glu) ligase (AMP-forming), EC 6.1.1.17, 6.1.1.24
   ATP + L-glutamate + tRNA(Glu) <-> diphosphate(3-) + AMP + L-glutamyl-tRNA(Glu)  (intracellular)
   Genes: gltX [HMPREF0833_11309] or MetaCyc_GI5E_1333_MONOMER

13. L-Histidine:tRNA(His) ligase (AMP-forming), EC 6.1.1.21
   H(+) + diphosphate(3-) + AMP + L-histidyl-tRNA(His) <-> L-histidine zwitterion + ATP + tRNA(His)  (intracellular)
   Genes: hisS [HMPREF0833_11569] or MetaCyc_GI5E_1622_MONOMER

14. L-Phenylalanine:tRNA(Ala) ligase (AMP-forming), EC 6.1.1.20
   H(+) + diphosphate(3-) + AMP + L-phenylalanyl-tRNA(Phe) <-> ATP + tRNA(Phe) + L-phenylalanine  (intracellular)
   Genes: pheT [HMPREF0833_10824] or pheS [HMPREF0833_10826] or MetaCyc_GI5E_845_MONOMER or MetaCyc_GI5E_847_MONOMER

15. L-Arginine:tRNA(Arg) ligase (AMP-forming), EC 6.1.1.19
   2 H(+) + diphosphate(3-) + AMP + Arg-tRNA(Arg) <-> ATP + L-argininium(1+) + tRNA(Arg)  (intracellular)
   Genes: argS [HMPREF0833_11412] or MetaCyc_GI5E_1438_MONOMER

16. glycine:tRNA(Gly) ligase (AMP-forming), EC 6.1.1.14
   H(+) + diphosphate(3-) + AMP + glycyl-tRNA(Gly) <-> glycine + ATP + tRNA(Gly)  (intracellular)
   Genes: glyQ [HMPREF0833_11983] or glyS [HMPREF0833_11984] or MetaCyc_GI5E_2063_MONOMER or MetaCyc_GI5E_2064_MONOMER

17. L-Serine:tRNA(Ser) ligase (AMP-forming), EC 6.1.1.11
   H(+) + diphosphate(3-) + AMP + L-seryl-tRNA(Ser) <-> ATP + L-serine + tRNA(Ser)  (intracellular)
   Genes: serS [HMPREF0833_11955] or MetaCyc_GI5E_895_MONOMER or MetaCyc_GI5E_2035_MONOMER

18. L-serine:tRNASec ligase (AMP-forming), EC 6.1.1.11
   H(+) + ATP + L-serine + tRNA(Sec) <-> diphosphate(3-) + AMP + L-seryl-tRNA(Sec)  (intracellular)
   Genes: serS [HMPREF0833_11955] or MetaCyc_GI5E_895_MONOMER or MetaCyc_GI5E_2035_MONOMER

19. L-Valine:tRNAVal ligase (AMP-forming), EC 6.1.1.9
   H(+) + diphosphate(3-) + AMP + L-valyl-tRNA(Val) <-> L-valine zwitterion + ATP + tRNA(Val)  (intracellular)
   Genes: HMPREF0833_RS00155 [HMPREF0833_10019] or MetaCyc_GI5E_34_MONOMER

20. L-Alanine:tRNA(Ala) ligase (AMP-forming), EC 6.1.1.7
   H(+) + diphosphate(3-) + AMP + Ala-tRNA(Ala) <-> ATP + L-alanine zwitterion + tRNA(Ala)  (intracellular)
   Genes: alaS [HMPREF0833_10197] or MetaCyc_GI5E_212_MONOMER

21. L-Lysine:tRNALys ligase (AMP-forming), EC 6.1.1.6
   H(+) + ATP + L-lysinium(1+) + MNXM95609 <-> diphosphate(3-) + AMP + L-lysyl-tRNA(Lys)  (intracellular)
   Genes: lysS [HMPREF0833_10866] or MetaCyc_GI5E_887_MONOMER

22. L-Leucine:tRNA(Leu) ligase (AMP-forming), EC 6.1.1.4
   H(+) + diphosphate(3-) + AMP + Leu-tRNA(Leu) <-> L-leucine zwitterion + ATP + tRNA(Leu)  (intracellular)
   Genes: leuS [HMPREF0833_11721] or MetaCyc_GI5E_1793_MONOMER

23. L-Threonine:tRNA(Thr) ligase (AMP-forming), EC 6.1.1.3
   H(+) + diphosphate(3-) + AMP + L-threonyl-tRNA(Thr) <-> L-threonine zwitterion + ATP + tRNA(Thr)  (intracellular)
   Genes: thrS [HMPREF0833_10905] or MetaCyc_GI5E_926_MONOMER

24. L-Tryptophan -tRNA(Trp) ligase (AMP-forming), EC 6.1.1.2
   H(+) + diphosphate(3-) + AMP + L-tryptophyl-tRNA(Trp) <-> ATP + tRNA(Trp) + L-tryptophan zwitterion  (intracellular)
   Genes: trpS [HMPREF0833_11467] or MetaCyc_GI5E_583_MONOMER or MetaCyc_GI5E_1493_MONOMER

25. L-Tyrosine:tRNA(Tyr) ligase (AMP-forming), EC 6.1.1.1
   H(+) + diphosphate(3-) + AMP + L-tyrosyl-tRNA(Tyr) <-> ATP + L-tyrosine zwitterion + tRNA(Tyr)  (intracellular)
   Genes: tyrS [HMPREF0833_11646] or MetaCyc_GI5E_1716_MONOMER

26. L-proline:tRNA(Pro) ligase (AMP-forming), EC 6.1.1.15
   H(+) + diphosphate(3-) + AMP + L-prolyl-tRNA(Pro) <-> L-proline + ATP + tRNA(Pro)  (intracellular)
   Genes: HMPREF0833_RS08790 [HMPREF0833_11754] or MetaCyc_GI5E_1826_MONOMER

Genes: fmt, ileS, MetaCyc_GI5E_82_MONOMER, asnS, MetaCyc_GI5E_659_MONOMER, hisS, MetaCyc_GI5E_1622_MONOMER, pheT, pheS, MetaCyc_GI5E_845_MONOMER, MetaCyc_GI5E_847_MONOMER, argS, MetaCyc_GI5E_1438_MONOMER, cysS, MetaCyc_GI5E_1866_MONOMER, glyQ, glyS, MetaCyc_GI5E_2063_MONOMER, MetaCyc_GI5E_2064_MONOMER, aspS, MetaCyc_GI5E_1452_MONOMER, serS, MetaCyc_GI5E_895_MONOMER, MetaCyc_GI5E_2035_MONOMER, metG, MetaCyc_GI5E_109_MONOMER, MetaCyc_GI5E_150_MONOMER, HMPREF0833_RS00155, MetaCyc_GI5E_34_MONOMER, alaS, MetaCyc_GI5E_212_MONOMER, lysS, MetaCyc_GI5E_887_MONOMER, leuS, MetaCyc_GI5E_1793_MONOMER, thrS, MetaCyc_GI5E_926_MONOMER, trpS, MetaCyc_GI5E_583_MONOMER, MetaCyc_GI5E_1493_MONOMER, tyrS, MetaCyc_GI5E_1716_MONOMER, HMPREF0833_RS08790, MetaCyc_GI5E_1826_MONOMER, gatB, gatA, gatC, MetaCyc_GI5E_1114_MONOMER, MetaCyc_GI5E_1115_MONOMER, MetaCyc_GI5E_1116_MONOMER, gltX, MetaCyc_GI5E_1333_MONOMER